Reactions with no subsystem in an organism or community that the file does not name (part 377 of 453)
Subsystem of ATLASmodel_new (apachecolab/GEM-Generation-Pipeline), a genome-scale metabolic model of an organism or community that the file does not name. It holds 133845 reactions.

109631. R113223
   Kanamycin A 3'-phosphate + trans-Zeatin riboside monophosphate <=> Kanamycin A + trans-Zeatin riboside diphosphate

109632. R113364
   3-Phospho-D-erythronate + trans-Zeatin riboside monophosphate <=> Threonate + trans-Zeatin riboside diphosphate

109633. R113453
   5-Phosphonooxy-L-lysine + trans-Zeatin riboside monophosphate <=> trans-Zeatin riboside diphosphate + L-Hydroxylysine

109634. R113558
   7''-O-Phosphohygromycin + trans-Zeatin riboside monophosphate <=> Destomysin + trans-Zeatin riboside diphosphate

109635. R113593
   4-Phospho-D-erythronate + trans-Zeatin riboside monophosphate <=> Threonate + trans-Zeatin riboside diphosphate

109636. R113628
   Erythrulose 1-phosphate + trans-Zeatin riboside monophosphate <=> D-Erythrulose + trans-Zeatin riboside diphosphate

109637. R113667
   Nucleoside 2'-phosphate + trans-Zeatin riboside monophosphate <=> Nucleoside + trans-Zeatin riboside diphosphate

109638. R113707
   AMP + trans-Zeatin riboside diphosphate <=> Adenosine 2',5'-bisphosphate + trans-Zeatin riboside monophosphate

109639. R111293
   1-Alkyl-sn-glycerol + trans-Zeatin riboside monophosphate <=> 1-Alkyl-sn-glycero-3-phosphate + trans-Zeatin riboside

109640. R111488
   Decaprenol phosphate + trans-Zeatin riboside monophosphate <=> di-trans,poly-cis-Decaprenyl diphosphate + trans-Zeatin riboside

109641. R111676
   L-Fucose 1-phosphate + trans-Zeatin riboside <=> L-Rhamnose + trans-Zeatin riboside monophosphate

109642. R111805
   Uridine 2'-phosphate + trans-Zeatin riboside <=> Uridine + trans-Zeatin riboside monophosphate

109643. R111896
   Cytidine 2'-phosphate + trans-Zeatin riboside <=> Cytidine + trans-Zeatin riboside monophosphate

109644. R111982
   N-Glycolyl-D-glucosamine + trans-Zeatin riboside monophosphate <=> N-Glycolyl-D-mannosamine 6-phosphate + trans-Zeatin riboside

109645. R112149
   Pyrimidine nucleoside + trans-Zeatin riboside monophosphate <=> Pyrimidine 5'-nucleotide + trans-Zeatin riboside

109646. R112257
   Shikimate 3-phosphate + trans-Zeatin riboside <=> Shikimate + trans-Zeatin riboside monophosphate

109647. R112344
   Streptamine phosphate + trans-Zeatin riboside <=> Streptamine + trans-Zeatin riboside monophosphate

109648. R112434
   1-Alkyl-2-acylglycerol + trans-Zeatin riboside monophosphate <=> 2-Acyl-1-alkyl-sn-glycero-3-phosphate + trans-Zeatin riboside

109649. R112672
   2-Carboxy-D-arabinitol + trans-Zeatin riboside monophosphate <=> 2-Carboxy-D-arabinitol 1-phosphate + trans-Zeatin riboside

109650. R112841
   5'-Phosphodinucleotide + trans-Zeatin riboside monophosphate <=> trans-Zeatin riboside + Oligonucleotide 5'-diphosphate

109651. R112975
   ADPribose 2'-phosphate + trans-Zeatin riboside <=> ADP-ribose + trans-Zeatin riboside monophosphate

109652. R113224
   Kanamycin A 3'-phosphate + trans-Zeatin riboside <=> Kanamycin A + trans-Zeatin riboside monophosphate

109653. R113365
   3-Phospho-D-erythronate + trans-Zeatin riboside <=> Threonate + trans-Zeatin riboside monophosphate

109654. R113454
   5-Phosphonooxy-L-lysine + trans-Zeatin riboside <=> trans-Zeatin riboside monophosphate + L-Hydroxylysine

109655. R113668
   Nucleoside 2'-phosphate + trans-Zeatin riboside <=> Nucleoside + trans-Zeatin riboside monophosphate

109656. R113728
   D-Glucose + trans-Zeatin riboside diphosphate <=> alpha-D-Glucose 3-phosphate + trans-Zeatin riboside monophosphate

109657. R113756
   UDP-N-acetyl-alpha-D-glucosamine|UDP-N-acetyl-D-glucosamine|UDP-N-acetylglucosamine| + trans-Zeatin riboside diphosphate <=> trans-Zeatin riboside monophosphate + UDP-N-acetyl-alpha-D-glucosamine 3'-phosphate

109658. R113778
   GTP + trans-Zeatin riboside triphosphate <=> Guanosine 3'-diphosphate 5'-triphosphate + trans-Zeatin riboside monophosphate

109659. R113797
   tRNA + trans-Zeatin riboside diphosphate <=> 3'-Phosphopolynucleotide + trans-Zeatin riboside monophosphate

109660. R113822
   Ascorbate + trans-Zeatin riboside diphosphate <=> L-Ascorbate 6-phosphate + trans-Zeatin riboside monophosphate

109661. R102330
   Phytic acid + L-Ascorbate 6-phosphate <=> Ascorbate + 1-Diphosinositol pentakisphosphate

109662. R104540
   4-Amino-5-hydroxymethyl-2-methylpyrimidine + L-Ascorbate 6-phosphate <=> Ascorbate + 4-Amino-2-methyl-5-phosphomethylpyrimidine

109663. R104106
   3'-Deoxydihydrostreptomycin 6-phosphate + 4-Amino-2-methyl-5-phosphomethylpyrimidine <=> 3'-Deoxydihydrostreptomycin + 2-Methyl-4-amino-5-hydroxymethylpyrimidine diphosphate

109664. R104101
   3'-Deoxydihydrostreptomycin 6-phosphate + N-Acetyl-D-glucosamine 1-phosphate <=> 3'-Deoxydihydrostreptomycin + N-Acetyl-D-glucosamine 1,6-bisphosphate

109665. R104102
   3'-Deoxydihydrostreptomycin 6-phosphate + 5-Hydroxymethyldeoxycytidylate <=> 3'-Deoxydihydrostreptomycin + 2'-Deoxy-5-hydroxymethylcytidine-5'-diphosphate

109666. R104105
   3'-Deoxydihydrostreptomycin 6-phosphate + (1-Ribosylimidazole)-4-acetate <=> 3'-Deoxydihydrostreptomycin + 1-(5-Phosphoribosyl)imidazole-4-acetate

109667. R104108
   3'-Deoxydihydrostreptomycin 6-phosphate + Acadesine <=> 3'-Deoxydihydrostreptomycin + 1-(5'-Phosphoribosyl)-5-amino-4-imidazolecarboxamide

109668. R104111
   3'-Deoxydihydrostreptomycin 6-phosphate + Tricalcium phosphate <=> Orthophosphate + Diphosphate + 3'-Deoxydihydrostreptomycin

109669. R104112
   3'-Deoxydihydrostreptomycin 6-phosphate + 5-Amino-6-(1-D-ribitylamino)uracil <=> 3'-Deoxydihydrostreptomycin + 5-Amino-6-(5'-phospho-D-ribitylamino)uracil

109670. R104113
   3'-Deoxydihydrostreptomycin 6-phosphate + 2-Amino-4-hydroxy-6-(D-erythro-1,2,3-trihydroxypropyl)-7,8-dihydropteridine <=> 3'-Deoxydihydrostreptomycin + Dihydroneopterin phosphate

109671. R104114
   3'-Deoxydihydrostreptomycin 6-phosphate + Sedoheptulose 7-phosphate <=> Sedoheptulose 1,7-bisphosphate + 3'-Deoxydihydrostreptomycin

109672. R104116
   3'-Deoxydihydrostreptomycin 6-phosphate + 3-beta-D-Galactosyl-sn-glycerol <=> 3'-Deoxydihydrostreptomycin + alpha-D-Galactosyl-(1,1')-sn-glycerol 3-phosphate

109673. R104118
   3'-Deoxydihydrostreptomycin 6-phosphate + Deoxyinosine <=> 3'-Deoxydihydrostreptomycin + 2'-Deoxyinosine 5'-phosphate

109674. R104119
   3'-Deoxydihydrostreptomycin 6-phosphate + 1-Deoxy-D-xylulose <=> 3'-Deoxydihydrostreptomycin + 1-Deoxy-D-xylulose 5-phosphate

109675. R104120
   3'-Deoxydihydrostreptomycin 6-phosphate + alpha-Ribazole <=> 3'-Deoxydihydrostreptomycin + N1-(5-Phospho-alpha-D-ribosyl)-5,6-dimethylbenzimidazole

109676. R104121
   3'-Deoxydihydrostreptomycin 6-phosphate + Nicotinate D-ribonucleoside <=> Nicotinate D-ribonucleotide + 3'-Deoxydihydrostreptomycin

109677. R101945
   Nicotinate D-ribonucleotide + N-Acetyl-D-glucosamine 1-phosphate <=> N-Acetyl-D-glucosamine 1,6-bisphosphate + Nicotinate D-ribonucleoside

109678. R99295
   Thiamin monophosphate + N-Acetyl-D-glucosamine 1,6-bisphosphate <=> Thiamin diphosphate + N-Acetyl-D-glucosamine 6-phosphate

109679. R99479
   alpha,alpha-Trehalose + N-Acetyl-D-glucosamine 1,6-bisphosphate <=> N-Acetyl-D-glucosamine 6-phosphate + alpha,alpha'-Trehalose 6-phosphate

109680. R102045
   3-Deoxy-D-manno-octulosonate + N-Acetyl-D-glucosamine 1,6-bisphosphate <=> N-Acetyl-D-glucosamine 6-phosphate + 3-Deoxy-D-manno-octulosonate 8-phosphate

109681. R102389
   Phytic acid + N-Acetyl-D-glucosamine 1,6-bisphosphate <=> N-Acetyl-D-glucosamine 6-phosphate + 1-Diphosinositol pentakisphosphate

109682. R103127
   Guanosine 3',5'-bis(diphosphate) + N-Acetyl-D-glucosamine 1,6-bisphosphate <=> N-Acetyl-D-glucosamine 6-phosphate + Guanosine 3'-diphosphate 5'-triphosphate

109683. R104191
   3'-Deoxydihydrostreptomycin 6-phosphate + N-Acetyl-D-glucosamine 1,6-bisphosphate <=> N-Acetyl-D-glucosamine 6-phosphate + 3'-Deoxydihydrostreptomycin 3'alpha,6-bisphosphate

109684. R104592
   4-Amino-5-hydroxymethyl-2-methylpyrimidine + N-Acetyl-D-glucosamine 1,6-bisphosphate <=> N-Acetyl-D-glucosamine 6-phosphate + 4-Amino-2-methyl-5-phosphomethylpyrimidine

109685. R105716
   XDP + N-Acetyl-D-glucosamine 1,6-bisphosphate <=> N-Acetyl-D-glucosamine 6-phosphate + XTP

109686. R106058
   dUDP + N-Acetyl-D-glucosamine 1,6-bisphosphate <=> N-Acetyl-D-glucosamine 6-phosphate + dUTP

109687. R106443
   3'-AMP + N-Acetyl-D-glucosamine 1,6-bisphosphate <=> Adenosine 3',5'-bisphosphate + N-Acetyl-D-glucosamine 6-phosphate

109688. R106844
   Salicin + N-Acetyl-D-glucosamine 1,6-bisphosphate <=> N-Acetyl-D-glucosamine 6-phosphate + Salicin 6-phosphate

109689. R107258
   Geraniol + N-Acetyl-D-glucosamine 1,6-bisphosphate <=> N-Acetyl-D-glucosamine 6-phosphate + Polyprenyl phosphate

109690. R107594
   Viomycin + N-Acetyl-D-glucosamine 1,6-bisphosphate <=> N-Acetyl-D-glucosamine 6-phosphate + O-Phosphoviomycin

109691. R107577
   Viomycin + UDP-N-acetyl-alpha-D-glucosamine 3'-phosphate <=> UDP-N-acetyl-alpha-D-glucosamine|UDP-N-acetyl-D-glucosamine|UDP-N-acetylglucosamine| + O-Phosphoviomycin

109692. R107580
   Viomycin + 6-Phospho-D-glucosaminate <=> O-Phosphoviomycin + 2-Amino-2-deoxy-D-gluconate

109693. R107583
   Viomycin + (4S)-4-Hydroxy-5-phosphonooxypentane-2,3-dione <=> O-Phosphoviomycin + (4S)-4,5-Dihydroxypentan-2,3-dione

109694. R107585
   Viomycin + Sucrose 6'-phosphate <=> Sucrose + O-Phosphoviomycin

109695. R107586
   Viomycin + Myosin heavy-chain phosphate <=> O-Phosphoviomycin + Myosin heavy chain

109696. R107588
   Viomycin + (Glycerophosphate)n <=> O-Phosphoviomycin + Glycerophosphoglycerol

109697. R107589
   Viomycin + 3'-Ribonucleotide <=> Nucleoside + O-Phosphoviomycin

109698. R107590
   Viomycin + Reduced FMN|FMNH2| <=> Reduced riboflavin + O-Phosphoviomycin

109699. R107591
   Viomycin + 5-Amino-6-(5'-phospho-D-ribitylamino)uracil <=> O-Phosphoviomycin + 5-Amino-6-(1-D-ribitylamino)uracil

109700. R107592
   Viomycin + Dihydrostreptomycin 6,3''-bis-phosphate <=> Dihydrostreptomycin 6-phosphate + O-Phosphoviomycin

109701. R102777
   Dihydrostreptomycin 6-phosphate + 1-Acylglycerol <=> 1-Acyl-sn-glycerol 3-phosphate + Dihydrostreptomycin

109702. R103283
   alpha-D-Glucose 1,6-bisphosphate + 1-Acylglycerol <=> D-Glucose 6-phosphate + 1-Acyl-sn-glycerol 3-phosphate

109703. R105045
   1D-myo-Inositol 1,3,4,5,6-pentakisphosphate + 1-Acylglycerol <=> 1-Acyl-sn-glycerol 3-phosphate + 1D-myo-Inositol 1,3,4,6-tetrakisphosphate

109704. R105021
   1D-myo-Inositol 1,3,4,5,6-pentakisphosphate + 3'-AMP <=> Adenosine 3',5'-bisphosphate + 1D-myo-Inositol 1,3,4,6-tetrakisphosphate

109705. R105027
   1D-myo-Inositol 1,3,4,5,6-pentakisphosphate + XDP <=> XTP + 1D-myo-Inositol 1,3,4,6-tetrakisphosphate

109706. R105033
   1D-myo-Inositol 1,3,4,5,6-pentakisphosphate + dUDP <=> dUTP + 1D-myo-Inositol 1,3,4,6-tetrakisphosphate

109707. R105057
   1D-myo-Inositol 1,3,4,5,6-pentakisphosphate + Geraniol <=> Polyprenyl phosphate + 1D-myo-Inositol 1,3,4,6-tetrakisphosphate

109708. R105063
   1D-myo-Inositol 1,3,4,5,6-pentakisphosphate + Deoxyribose <=> 2-Deoxy-D-ribose 5-phosphate + 1D-myo-Inositol 1,3,4,6-tetrakisphosphate

109709. R105069
   1D-myo-Inositol 1,3,4,5,6-pentakisphosphate + Salicin <=> 1D-myo-Inositol 1,3,4,6-tetrakisphosphate + Salicin 6-phosphate

109710. R105075
   1D-myo-Inositol 1,3,4,5,6-pentakisphosphate + 1-Alkyl-sn-glycerol <=> 1-Alkyl-sn-glycero-3-phosphate + 1D-myo-Inositol 1,3,4,6-tetrakisphosphate

109711. R104232
   3'-Deoxydihydrostreptomycin 6-phosphate + 1-Alkyl-sn-glycero-3-phosphate <=> 1-Alkyl-sn-glycerol + 3'-Deoxydihydrostreptomycin 3'alpha,6-bisphosphate

109712. R104645
   4-Amino-5-hydroxymethyl-2-methylpyrimidine + 1-Alkyl-sn-glycero-3-phosphate <=> 1-Alkyl-sn-glycerol + 4-Amino-2-methyl-5-phosphomethylpyrimidine

109713. R104746
   Dihydrostreptomycin 3'alpha,6-bisphosphate + 1-Alkyl-sn-glycerol <=> 1-Alkyl-sn-glycero-3-phosphate + Dihydrostreptomycin 3'alpha-phosphate

109714. R105076
   1D-myo-Inositol 1,3,4,5,6-pentakisphosphate + 1-Alkyl-sn-glycerol <=> 1-Alkyl-sn-glycero-3-phosphate + 1D-myo-Inositol 3,4,5,6-tetrakisphosphate

109715. R105465
   1-Guanidino-1-deoxy-scyllo-inositol 4-phosphate + 1-Alkyl-sn-glycerol <=> 1-Alkyl-sn-glycero-3-phosphate + 1-Guanidino-1-deoxy-scyllo-inositol

109716. R105766
   XDP + 1-Alkyl-sn-glycero-3-phosphate <=> XTP + 1-Alkyl-sn-glycerol

109717. R106108
   dUDP + 1-Alkyl-sn-glycero-3-phosphate <=> dUTP + 1-Alkyl-sn-glycerol

109718. R106349
   3'-AMP + 1-Alkyl-sn-glycerol <=> Adenosine + 1-Alkyl-sn-glycero-3-phosphate

109719. R106345
   3'-AMP + Deoxyribose <=> Adenosine + 2-Deoxy-D-ribose 5-phosphate

109720. R106347
   3'-AMP + Salicin <=> Adenosine + Salicin 6-phosphate

109721. R106350
   3'-AMP + D-Erythrulose <=> Adenosine + Erythrulose 1-phosphate

109722. R106351
   3'-AMP + D-Erythrulose <=> Adenosine + D-Erythrulose 4-phosphate

109723. R106354
   3'-AMP + Xanthosine <=> Adenosine + Xanthosine 5'-phosphate

109724. R106355
   3'-AMP + N-((R)-Pantothenoyl)-L-cysteine <=> Adenosine + (R)-4'-Phosphopantothenoyl-L-cysteine

109725. R106356
   3'-AMP + Nebularine <=> Adenosine + Purine mononucleotide

109726. R106357
   3'-AMP + 2-Carboxy-D-arabinitol <=> Adenosine + 2-Carboxy-D-arabinitol 1-phosphate

109727. R106360
   3'-AMP + 2-Acylglycerol <=> Adenosine + 2-Acyl-sn-glycerol 3-phosphate

109728. R106361
   3'-AMP + Deoxynucleoside <=> Adenosine + Deoxyribonucleotide

109729. R106364
   3'-AMP + Decaprenol phosphate <=> Adenosine + di-trans,poly-cis-Decaprenyl diphosphate

109730. R106365
   3'-AMP + N-Glycolyl-D-glucosamine <=> Adenosine + N-Glycolyl-D-mannosamine 6-phosphate

109731. R106366
   3'-AMP + Nicotinamide-beta-riboside <=> Adenosine + Nicotinamide D-ribonucleotide

109732. R106367
   3'-AMP + Pyrimidine nucleoside <=> Adenosine + Pyrimidine 5'-nucleotide

109733. R106368
   3'-AMP + Ribulose <=> D-Ribulose 5-phosphate + Adenosine

109734. R104765
   Dihydrostreptomycin 3'alpha,6-bisphosphate + Ribulose <=> D-Ribulose 5-phosphate + Dihydrostreptomycin 3'alpha-phosphate

109735. R105132
   1D-myo-Inositol 1,3,4,5,6-pentakisphosphate + Ribulose <=> D-Ribulose 5-phosphate + 1D-myo-Inositol 1,3,4,6-tetrakisphosphate

109736. R105133
   1D-myo-Inositol 1,3,4,5,6-pentakisphosphate + Ribulose <=> D-Ribulose 5-phosphate + 1D-myo-Inositol 3,4,5,6-tetrakisphosphate

109737. R105484
   1-Guanidino-1-deoxy-scyllo-inositol 4-phosphate + Ribulose <=> D-Ribulose 5-phosphate + 1-Guanidino-1-deoxy-scyllo-inositol

109738. R106552
   3'-UMP + Ribulose <=> D-Ribulose 5-phosphate + Uridine

109739. R110859
   3'-Ribonucleotide + Ribulose <=> D-Ribulose 5-phosphate + Nucleoside

109740. R111700
   L-Fucose 1-phosphate + Ribulose <=> D-Ribulose 5-phosphate + L-Rhamnose

109741. R111829
   Uridine 2'-phosphate + Ribulose <=> D-Ribulose 5-phosphate + Uridine

109742. R111920
   Cytidine 2'-phosphate + Ribulose <=> D-Ribulose 5-phosphate + Cytidine

109743. R112278
   Shikimate 3-phosphate + Ribulose <=> D-Ribulose 5-phosphate + Shikimate

109744. R112365
   Streptamine phosphate + Ribulose <=> D-Ribulose 5-phosphate + Streptamine

109745. R106076
   dUDP + Streptamine phosphate <=> dUTP + Streptamine

109746. R106087
   dUDP + Streptamine 4-phosphate <=> dUTP + Streptamine

109747. R106452
   3'-AMP + Streptamine phosphate <=> Adenosine 3',5'-bisphosphate + Streptamine

109748. R106459
   3'-AMP + Streptamine 4-phosphate <=> Adenosine 3',5'-bisphosphate + Streptamine

109749. R106679
   Phytol + Streptamine phosphate <=> Streptamine + Phytyl phosphate

109750. R106690
   Phytol + Streptamine 4-phosphate <=> Streptamine + Phytyl phosphate

109751. R106857
   Salicin + Streptamine phosphate <=> Streptamine + Salicin 6-phosphate

109752. R106868
   Salicin + Streptamine 4-phosphate <=> Streptamine + Salicin 6-phosphate

109753. R107052
   Sorbose + Streptamine phosphate <=> Streptamine + Sorbose 1-phosphate

109754. R107066
   Sorbose + Streptamine 4-phosphate <=> Streptamine + Sorbose 1-phosphate

109755. R107278
   Geraniol + Streptamine phosphate <=> Polyprenyl phosphate + Streptamine

109756. R107289
   Geraniol + Streptamine 4-phosphate <=> Polyprenyl phosphate + Streptamine

109757. R107612
   Viomycin + Streptamine phosphate <=> Streptamine + O-Phosphoviomycin

109758. R107623
   Viomycin + Streptamine 4-phosphate <=> Streptamine + O-Phosphoviomycin

109759. R107745
   Galactose + Streptamine phosphate <=> Streptamine + Aldohexose 6-phosphate

109760. R107755
   Galactose + Streptamine 4-phosphate <=> Streptamine + Aldohexose 6-phosphate

109761. R108168
   Threonate + Streptamine phosphate <=> Streptamine + 4-Phospho-D-erythronate

109762. R108177
   Threonate + Streptamine 4-phosphate <=> Streptamine + 4-Phospho-D-erythronate

109763. R108303
   Destomysin + Streptamine phosphate <=> Streptamine + 7''-O-Phosphohygromycin

109764. R108311
   Destomysin + Streptamine 4-phosphate <=> Streptamine + 7''-O-Phosphohygromycin

109765. R108605
   Nebularine + Streptamine phosphate <=> Streptamine + Purine mononucleotide

109766. R108613
   Nebularine + Streptamine 4-phosphate <=> Streptamine + Purine mononucleotide

109767. R108750
   Ribostamycin + Streptamine 4-phosphate <=> Streptamine + 5''-Phosphoribostamycin

109768. R108748
   Ribostamycin + Erythrulose 1-phosphate <=> D-Erythrulose + 5''-Phosphoribostamycin

109769. R108749
   Ribostamycin + Nucleoside 2'-phosphate <=> Nucleoside + 5''-Phosphoribostamycin

109770. R108751
   Ribostamycin + 3'-Phosphopolynucleotide <=> tRNA + 5''-Phosphoribostamycin

109771. R108752
   Ribostamycin + Deoxy-5-methylcytidylate <=> 5-Methyl-2'-deoxycytidine + 5''-Phosphoribostamycin

109772. R108753
   Ribostamycin + Pyrimidine 5'-nucleotide <=> Pyrimidine nucleoside + 5''-Phosphoribostamycin

109773. R108754
   Ribostamycin + 2'-Phosphoadenylylsulfate <=> Adenylyl sulfate + 5''-Phosphoribostamycin

109774. R108755
   Ribostamycin + D-Erythrulose 4-phosphate <=> D-Erythrulose + 5''-Phosphoribostamycin

109775. R108756
   Ribostamycin + 3-(ADP)-2-phosphoglycerate <=> 3-(ADP)-glycerate + 5''-Phosphoribostamycin

109776. R108757
   Ribostamycin + O-Alkylglycerone phosphate <=> O-Alkylglycerone + 5''-Phosphoribostamycin

109777. R108758
   Ribostamycin + Streptomycin 3''-phosphate <=> Streptomycin + 5''-Phosphoribostamycin

109778. R108760
   Ribostamycin + D-Galactosamine 1-phosphate <=> D-Glucosamine + 5''-Phosphoribostamycin

109779. R108761
   Ribostamycin + Oleandomycin 2'-O-phosphate <=> Oleandomycin + 5''-Phosphoribostamycin

109780. R108762
   Ribostamycin + alpha-D-Glucose 3-phosphate <=> D-Glucose + 5''-Phosphoribostamycin

109781. R108763
   Ribostamycin + 2-Deoxystreptamine phospahte <=> 2-Deoxystreptamine + 5''-Phosphoribostamycin

109782. R108764
   Ribostamycin + Adenosine 2',5'-bisphosphate <=> AMP + 5''-Phosphoribostamycin

109783. R108765
   Ribostamycin + 5-Fluorodeoxyuridine monophosphate <=> 5-Fluorodeoxyuridine + 5''-Phosphoribostamycin

109784. R108767
   Ribostamycin + 1-Alkyl-sn-glycero-3-phosphate <=> 1-Alkyl-sn-glycerol + 5''-Phosphoribostamycin

109785. R108768
   Ribostamycin + 2-Acyl-sn-glycerol 3-phosphate <=> 2-Acylglycerol + 5''-Phosphoribostamycin

109786. R108769
   Ribostamycin + 2-Deoxystreptamine 4-phosphate <=> 2-Deoxystreptamine + 5''-Phosphoribostamycin

109787. R108770
   Ribostamycin + 7-Methylguanosine 5'-phosphate <=> 5''-Phosphoribostamycin + N7-Methylguanosine

109788. R108771
   Ribostamycin + S-Methyl-5-thio-D-ribose 1-phosphate <=> 5-Methylthio-D-ribose + 5''-Phosphoribostamycin

109789. R108772
   Ribostamycin + Dihydrostreptomycin 3''-phosphate <=> Dihydrostreptomycin + 5''-Phosphoribostamycin

109790. R108773
   Ribostamycin + S-Methyl-3-phospho-1-thio-D-glycerate <=> S-Methyl-1-thio-D-glycerate + 5''-Phosphoribostamycin

109791. R108776
   Ribostamycin + Dihydroneopterin phosphate <=> 2-Amino-4-hydroxy-6-(D-erythro-1,2,3-trihydroxypropyl)-7,8-dihydropteridine + 5''-Phosphoribostamycin

109792. R108777
   Ribostamycin + Coenzyme B <=> 7-Mercaptoheptanoylthreonine + 5''-Phosphoribostamycin

109793. R106119
   dUDP + Coenzyme B <=> dUTP + 7-Mercaptoheptanoylthreonine

109794. R106265
   dXDP + Coenzyme B <=> dXTP + 7-Mercaptoheptanoylthreonine

109795. R106264
   dXDP + Dihydroneopterin phosphate <=> dXTP + 2-Amino-4-hydroxy-6-(D-erythro-1,2,3-trihydroxypropyl)-7,8-dihydropteridine

109796. R106267
   dXDP + 1-Phosphatidyl-D-myo-inositol 4,5-bisphosphate <=> dXTP + 1-Phosphatidyl-1D-myo-inositol 3-phosphate

109797. R106268
   dXDP + 2-(alpha-D-Galactosyl)-sn-glycerol 3-phosphate <=> dXTP + 2-(beta-D-Glucosyl)-sn-glycerol

109798. R106269
   dXDP + 3'-Deoxydihydrostreptomycin 6,3''-bis-phosphate <=> 3'-Deoxydihydrostreptomycin 6-phosphate + dXTP

109799. R104122
   3'-Deoxydihydrostreptomycin 6-phosphate + N-Acetyl-O-demethylpuromycin <=> 3'-Deoxydihydrostreptomycin + N-Acetyl-O-demethylpuromycin-5'-phosphate

109800. R104123
   3'-Deoxydihydrostreptomycin 6-phosphate + 4-Hydroxy-L-threonine <=> 3'-Deoxydihydrostreptomycin + O-Phospho-4-hydroxy-L-threonine

109801. R104124
   3'-Deoxydihydrostreptomycin 6-phosphate + Arbutin <=> 3'-Deoxydihydrostreptomycin + Arbutin 6-phosphate

109802. R104126
   3'-Deoxydihydrostreptomycin 6-phosphate + Sedoheptulose 1-phosphate <=> Sedoheptulose 1,7-bisphosphate + 3'-Deoxydihydrostreptomycin

109803. R104127
   3'-Deoxydihydrostreptomycin 6-phosphate + Betamethasone <=> 3'-Deoxydihydrostreptomycin + Dexamethasone sodium phosphate

109804. R104128
   3'-Deoxydihydrostreptomycin 6-phosphate + 2-Deoxy-5-keto-D-gluconic acid <=> 3'-Deoxydihydrostreptomycin + 2-Deoxy-5-keto-D-gluconic acid 6-phosphate

109805. R104129
   3'-Deoxydihydrostreptomycin 6-phosphate + D-glycero-beta-D-manno-Heptose 1-phosphate <=> 3'-Deoxydihydrostreptomycin + D-glycero-beta-D-manno-Heptose 1,7-bisphosphate

109806. R104130
   3'-Deoxydihydrostreptomycin 6-phosphate + Trichloroethanol <=> 3'-Deoxydihydrostreptomycin + Triclofos

109807. R104132
   3'-Deoxydihydrostreptomycin 6-phosphate + 2'-Deoxy-5-hydroxymethylcytidine-5'-diphosphate <=> 3'-Deoxydihydrostreptomycin + 2'-Deoxy-5-hydroxymethylcytidine-5'-triphosphate

109808. R104133
   3'-Deoxydihydrostreptomycin 6-phosphate + Kanosamine <=> 3'-Deoxydihydrostreptomycin + Kanosamine 6-phosphate

109809. R104134
   3'-Deoxydihydrostreptomycin 6-phosphate + L-Arabinose <=> D-Arabinose 5-phosphate + 3'-Deoxydihydrostreptomycin

109810. R104135
   3'-Deoxydihydrostreptomycin 6-phosphate + 2(alpha-D-Mannosyl)-D-glycerate <=> 3'-Deoxydihydrostreptomycin + 2-(alpha-D-Mannosyl)-3-phosphoglycerate

109811. R104137
   3'-Deoxydihydrostreptomycin 6-phosphate + 2-(beta-D-Glucosyl)-sn-glycerol <=> 3'-Deoxydihydrostreptomycin + 2-(alpha-D-Galactosyl)-sn-glycerol 3-phosphate

109812. R104140
   3'-Deoxydihydrostreptomycin 6-phosphate + 5-Fluorodeoxyuridine <=> 3'-Deoxydihydrostreptomycin + 5-Fluorodeoxyuridine monophosphate

109813. R104248
   3'-Deoxydihydrostreptomycin 6-phosphate + 3'-Deoxydihydrostreptomycin 3''-phosphate <=> 3'-Deoxydihydrostreptomycin + 3'-Deoxydihydrostreptomycin 3'alpha,6-bisphosphate

109814. R104664
   4-Amino-5-hydroxymethyl-2-methylpyrimidine + 3'-Deoxydihydrostreptomycin 3''-phosphate <=> 3'-Deoxydihydrostreptomycin + 4-Amino-2-methyl-5-phosphomethylpyrimidine

109815. R105783
   XDP + 3'-Deoxydihydrostreptomycin 3''-phosphate <=> XTP + 3'-Deoxydihydrostreptomycin

109816. R105956
   dIDP + 3'-Deoxydihydrostreptomycin 3''-phosphate <=> dITP + 3'-Deoxydihydrostreptomycin

109817. R105952
   dIDP + 1-Phosphatidyl-D-myo-inositol 4,5-bisphosphate <=> dITP + 1-Phosphatidyl-1D-myo-inositol 3-phosphate

109818. R105953
   dIDP + 2-(alpha-D-Galactosyl)-sn-glycerol 3-phosphate <=> dITP + 2-(beta-D-Glucosyl)-sn-glycerol

109819. R105954
   dIDP + 3'-Deoxydihydrostreptomycin 6,3''-bis-phosphate <=> 3'-Deoxydihydrostreptomycin 6-phosphate + dITP

109820. R104187
   3'-Deoxydihydrostreptomycin 6-phosphate + 3'-Ribonucleotide <=> Nucleoside + 3'-Deoxydihydrostreptomycin 3'alpha,6-bisphosphate

109821. R104188
   3'-Deoxydihydrostreptomycin 6-phosphate + 5-Amino-6-(5'-phospho-D-ribitylamino)uracil <=> 3'-Deoxydihydrostreptomycin 3'alpha,6-bisphosphate + 5-Amino-6-(1-D-ribitylamino)uracil

109822. R104189
   3'-Deoxydihydrostreptomycin 6-phosphate + Dihydrostreptomycin 6,3''-bis-phosphate <=> Dihydrostreptomycin 6-phosphate + 3'-Deoxydihydrostreptomycin 3'alpha,6-bisphosphate

109823. R102782
   Dihydrostreptomycin 6-phosphate + Geraniol <=> Dihydrostreptomycin + Polyprenyl phosphate

109824. R99509
   alpha,alpha-Trehalose + Dihydrostreptomycin 3''-phosphate <=> alpha,alpha'-Trehalose 6-phosphate + Dihydrostreptomycin

109825. R95817
   alpha,alpha'-Trehalose 6-phosphate + 26-Desgluco-avenacoside B <=> D-Glucose 6-phosphate + Avenacoside B

109826. R90708
   Raffinose + 26-Desgluco-avenacoside B <=> Sucrose + Avenacoside B

109827. R91026
   Raffinose + Avenacoside B <=> Lychnose + Avenacoside A

109828. R90901
   Raffinose + 3-alpha(S)-Strictosidine <=> Strictosidine aglycone + Lychnose

109829. R96818
   Sphinganine + 3-alpha(S)-Strictosidine <=> Strictosidine aglycone + D-Glucosyldihydrosphingosine

109830. R97456
   Prunasin + 3-alpha(S)-Strictosidine <=> Strictosidine aglycone + Amygdalin

109831. R107893
   Linamarin + 3-alpha(S)-Strictosidine <=> Strictosidine aglycone + Linustatin

109832. R108050
   Stachyose + 3-alpha(S)-Strictosidine <=> Strictosidine aglycone + Verbascose

109833. R108484
   Galactogen + 3-alpha(S)-Strictosidine <=> Strictosidine aglycone + (1->6)-beta-D-Galactosylgalactogen

109834. R110262
   2-Acylglycerol + 3-alpha(S)-Strictosidine <=> Strictosidine aglycone + 2-Acyl-3-O-(beta-D-galactosyl)-sn-glycerol

109835. R110600
   Methylazoxymethanol + 3-alpha(S)-Strictosidine <=> Cycasin + Strictosidine aglycone

109836. R106803
   Cycasin + Proacaciberin <=> Proacacipetalin + Macrozamin

109837. R21241
   Oxygen + 2 H+ + Proacacipetalin <=> H2O + Cardiospermin

109838. R93018
   beta-D-Galactoside + Proacaciberin <=> Proacacipetalin + 6-O-(beta-D-Xylopyranosyl)-beta-D-glucopyranoside

109839. R129043
   H2O + Proacaciberin <=> D-Xylose + Proacacipetalin

109840. R108851
   Xanthosine + alpha-D-Xylose 1-phosphate <=> D-Xylose + Xanthosine 5'-phosphate

109841. R108927
   Deoxyribose + alpha-D-Xylose 1-phosphate <=> D-Xylose + 2-Deoxy-D-ribose 5-phosphate

109842. R109092
   1-Acylglycerol + alpha-D-Xylose 1-phosphate <=> D-Xylose + 1-Acyl-sn-glycerol 3-phosphate

109843. R109219
   D-Hamamelose + alpha-D-Xylose 1-phosphate <=> D-Xylose + D-Hamamelose 2(1)-phosphate

109844. R109475
   D-Erythrulose + alpha-D-Xylose 1-phosphate <=> D-Xylose + Erythrulose 1-phosphate

109845. R109476
   D-Erythrulose + alpha-D-Xylose 1-phosphate <=> D-Xylose + D-Erythrulose 4-phosphate

109846. R109881
   Sedoheptulose + alpha-D-Xylose 1-phosphate <=> D-Xylose + alpha-D-Sedoheptulopyranose 7-phosphate

109847. R109834
   Sedoheptulose + 4-O-Phospho-alpha-Kdo-(2->6)-lipid IVA <=> 3-Deoxy-D-manno-octulosonyl-lipid IV(A) + alpha-D-Sedoheptulopyranose 7-phosphate

109848. R109837
   Sedoheptulose + 3-Dehydro-D-glucose 6-phosphate <=> 3-Keto-beta-D-galactose + alpha-D-Sedoheptulopyranose 7-phosphate

109849. R109838
   Sedoheptulose + Phospho-anandamide <=> Anandamide + alpha-D-Sedoheptulopyranose 7-phosphate

109850. R109839
   Sedoheptulose + alpha-Maltose 1-phosphate <=> Cellobiose + alpha-D-Sedoheptulopyranose 7-phosphate

109851. R109840
   Sedoheptulose + UDP-N-acetyl-alpha-D-glucosamine 3'-phosphate <=> UDP-N-acetyl-alpha-D-glucosamine|UDP-N-acetyl-D-glucosamine|UDP-N-acetylglucosamine| + alpha-D-Sedoheptulopyranose 7-phosphate

109852. R109841
   Sedoheptulose + trans,octacis-Decaprenylphospho-beta-D-ribofuranose 5-phosphate <=> trans,octacis-Decaprenylphospho-beta-D-ribofuranose + alpha-D-Sedoheptulopyranose 7-phosphate

109853. R109165
   D-Hamamelose + trans,octacis-Decaprenylphospho-beta-D-ribofuranose 5-phosphate <=> D-Hamamelose 2(1)-phosphate + trans,octacis-Decaprenylphospho-beta-D-ribofuranose

109854. R109392
   D-Erythrulose + trans,octacis-Decaprenylphospho-beta-D-ribofuranose 5-phosphate <=> Erythrulose 1-phosphate + trans,octacis-Decaprenylphospho-beta-D-ribofuranose

109855. R109393
   D-Erythrulose + trans,octacis-Decaprenylphospho-beta-D-ribofuranose 5-phosphate <=> D-Erythrulose 4-phosphate + trans,octacis-Decaprenylphospho-beta-D-ribofuranose

109856. R109986
   (5')ppPur-mRNA + trans,octacis-Decaprenylphospho-beta-D-ribofuranose 5-phosphate <=> trans,octacis-Decaprenylphospho-beta-D-ribofuranose + 5'-Triphospho-[mRNA]

109857. R110202
   2-Acylglycerol + trans,octacis-Decaprenylphospho-beta-D-ribofuranose 5-phosphate <=> 2-Acyl-sn-glycerol 3-phosphate + trans,octacis-Decaprenylphospho-beta-D-ribofuranose

109858. R110731
   O-Alkylglycerone + trans,octacis-Decaprenylphospho-beta-D-ribofuranose 5-phosphate <=> O-Alkylglycerone phosphate + trans,octacis-Decaprenylphospho-beta-D-ribofuranose

109859. R110846
   3'-Ribonucleotide + trans,octacis-Decaprenylphospho-beta-D-ribofuranose <=> Nucleoside + trans,octacis-Decaprenylphospho-beta-D-ribofuranose 5-phosphate

109860. R110943
   L-Seryl-tRNA(Ser) + trans,octacis-Decaprenylphospho-beta-D-ribofuranose 5-phosphate <=> O-Phosphoseryl-tRNA(Sec) + trans,octacis-Decaprenylphospho-beta-D-ribofuranose

109861. R110150
   2-Acylglycerol + O-Phosphoseryl-tRNA(Sec) <=> L-Seryl-tRNA(Ser) + 2-Acyl-sn-glycerol 3-phosphate

109862. R110716
   O-Alkylglycerone + O-Phosphoseryl-tRNA(Sec) <=> L-Seryl-tRNA(Ser) + O-Alkylglycerone phosphate

109863. R110853
   3'-Ribonucleotide + L-Seryl-tRNA(Ser) <=> Nucleoside + O-Phosphoseryl-tRNA(Sec)

109864. R110927
   L-Seryl-tRNA(Ser) + (9S,10S)-10-Hydroxy-9-(phosphonooxy)octadecanoate <=> (9R,10R)-Dihydroxyoctadecanoic acid + O-Phosphoseryl-tRNA(Sec)

109865. R110932
   L-Seryl-tRNA(Ser) + N-Acetylmuramic acid 6-phosphate <=> N-Acetylmuramate + O-Phosphoseryl-tRNA(Sec)

109866. R110933
   L-Seryl-tRNA(Ser) + 2-O-(6-Phospho-alpha-mannosyl)-D-glycerate <=> 2(alpha-D-Mannosyl)-D-glycerate + O-Phosphoseryl-tRNA(Sec)

109867. R110935
   L-Seryl-tRNA(Ser) + 4-O-Phosphohygromycin B <=> Destomysin + O-Phosphoseryl-tRNA(Sec)

109868. R110936
   L-Seryl-tRNA(Ser) + 4-O-Phospho-alpha-Kdo-(2->6)-lipid IVA <=> 3-Deoxy-D-manno-octulosonyl-lipid IV(A) + O-Phosphoseryl-tRNA(Sec)

109869. R110939
   L-Seryl-tRNA(Ser) + 3-Dehydro-D-glucose 6-phosphate <=> 3-Keto-beta-D-galactose + O-Phosphoseryl-tRNA(Sec)

109870. R110940
   L-Seryl-tRNA(Ser) + Phospho-anandamide <=> Anandamide + O-Phosphoseryl-tRNA(Sec)

109871. R110941
   L-Seryl-tRNA(Ser) + alpha-Maltose 1-phosphate <=> Cellobiose + O-Phosphoseryl-tRNA(Sec)

109872. R110942
   L-Seryl-tRNA(Ser) + UDP-N-acetyl-alpha-D-glucosamine 3'-phosphate <=> UDP-N-acetyl-alpha-D-glucosamine|UDP-N-acetyl-D-glucosamine|UDP-N-acetylglucosamine| + O-Phosphoseryl-tRNA(Sec)

109873. R110944
   L-Seryl-tRNA(Ser) + 3-O-Phospho-alpha-D-Man-(1->2)-alpha-D-Man-(1->2)-alpha-D-Man-(1->3)-alpha-D-Man-(1->3)-[alpha-D-Man-(1->2)-alpha-D-Man-(1->2)-alpha-D-Man-(1->3)-alpha-D-Man-(1->3)]n-alpha-D-Man-(1->3)-alpha-D-Man-(1->3)-alpha-D-GlcNAc-diphospho-ditrans,octacis-undecaprenol <=> O-Phosphoseryl-tRNA(Sec) + alpha-D-Man-(1->2)-alpha-D-Man-(1->2)-alpha-D-Man-(1->3)-alpha-D-Man-(1->3)-[alpha-D-Man-(1->2)-alpha-D-Man-(1->2)-alpha-D-Man-(1->3)-alpha-D-Man-(1->3)]n-alpha-D-Man-(1->3)-alpha-D-Man-(1->3)-alpha-D-GlcNAc-diphospho-ditrans,octacis-undecaprenol

109874. R110945
   L-Seryl-tRNA(Ser) + 6-Phospho-D-glucosaminate <=> 2-Amino-2-deoxy-D-gluconate + O-Phosphoseryl-tRNA(Sec)

109875. R110947
   L-Seryl-tRNA(Ser) + (4S)-4-Hydroxy-5-phosphonooxypentane-2,3-dione <=> (4S)-4,5-Dihydroxypentan-2,3-dione + O-Phosphoseryl-tRNA(Sec)

109876. R110948
   L-Seryl-tRNA(Ser) + Glucoselysine-6-phosphate <=> O-Phosphoseryl-tRNA(Sec) + Glucoselysine

109877. R110949
   L-Seryl-tRNA(Ser) + Myosin heavy-chain phosphate <=> Myosin heavy chain + O-Phosphoseryl-tRNA(Sec)

109878. R110951
   L-Seryl-tRNA(Ser) + (Glycerophosphate)n <=> Glycerophosphoglycerol + O-Phosphoseryl-tRNA(Sec)

109879. R110952
   L-Seryl-tRNA(Ser) + 5-Amino-6-(5'-phospho-D-ribitylamino)uracil <=> 5-Amino-6-(1-D-ribitylamino)uracil + O-Phosphoseryl-tRNA(Sec)

109880. R110953
   L-Seryl-tRNA(Ser) + Dihydrostreptomycin 6,3''-bis-phosphate <=> Dihydrostreptomycin 6-phosphate + O-Phosphoseryl-tRNA(Sec)

109881. R102786
   Dihydrostreptomycin 6-phosphate + Salicin <=> Dihydrostreptomycin + Salicin 6-phosphate

109882. R101369
   Orthophosphoric monoester + Salicin 6-phosphate <=> Salicin + Monoterpenyl diphosphate

109883. R102118
   3-Deoxy-D-manno-octulosonate + Salicin 6-phosphate <=> Salicin + 3-Deoxy-D-manno-octulosonate 8-phosphate

109884. R102474
   Phytic acid + Salicin 6-phosphate <=> Salicin + 1-Diphosinositol pentakisphosphate

109885. R103212
   Guanosine 3',5'-bis(diphosphate) + Salicin 6-phosphate <=> Salicin + Guanosine 3'-diphosphate 5'-triphosphate

109886. R103296
   alpha-D-Glucose 1,6-bisphosphate + Salicin <=> D-Glucose 6-phosphate + Salicin 6-phosphate

109887. R104263
   3'-Deoxydihydrostreptomycin 6-phosphate + Salicin 6-phosphate <=> Salicin + 3'-Deoxydihydrostreptomycin 3'alpha,6-bisphosphate

109888. R104683
   4-Amino-5-hydroxymethyl-2-methylpyrimidine + Salicin 6-phosphate <=> Salicin + 4-Amino-2-methyl-5-phosphomethylpyrimidine

109889. R104744
   Dihydrostreptomycin 3'alpha,6-bisphosphate + Salicin <=> Dihydrostreptomycin 3'alpha-phosphate + Salicin 6-phosphate

109890. R104740
   Dihydrostreptomycin 3'alpha,6-bisphosphate + Geraniol <=> Polyprenyl phosphate + Dihydrostreptomycin 3'alpha-phosphate

109891. R104747
   Dihydrostreptomycin 3'alpha,6-bisphosphate + D-Erythrulose <=> Erythrulose 1-phosphate + Dihydrostreptomycin 3'alpha-phosphate

109892. R104621
   4-Amino-5-hydroxymethyl-2-methylpyrimidine + Erythrulose 1-phosphate <=> D-Erythrulose + 4-Amino-2-methyl-5-phosphomethylpyrimidine

109893. R104629
   4-Amino-5-hydroxymethyl-2-methylpyrimidine + D-Erythrulose 4-phosphate <=> D-Erythrulose + 4-Amino-2-methyl-5-phosphomethylpyrimidine

109894. R104748
   Dihydrostreptomycin 3'alpha,6-bisphosphate + D-Erythrulose <=> D-Erythrulose 4-phosphate + Dihydrostreptomycin 3'alpha-phosphate

109895. R105081
   1D-myo-Inositol 1,3,4,5,6-pentakisphosphate + D-Erythrulose <=> D-Erythrulose 4-phosphate + 1D-myo-Inositol 1,3,4,6-tetrakisphosphate

109896. R105082
   1D-myo-Inositol 1,3,4,5,6-pentakisphosphate + D-Erythrulose <=> D-Erythrulose 4-phosphate + 1D-myo-Inositol 3,4,5,6-tetrakisphosphate

109897. R105467
   1-Guanidino-1-deoxy-scyllo-inositol 4-phosphate + D-Erythrulose <=> D-Erythrulose 4-phosphate + 1-Guanidino-1-deoxy-scyllo-inositol

109898. R105751
   XDP + D-Erythrulose 4-phosphate <=> XTP + D-Erythrulose

109899. R105078
   1D-myo-Inositol 1,3,4,5,6-pentakisphosphate + D-Erythrulose <=> Erythrulose 1-phosphate + 1D-myo-Inositol 1,3,4,6-tetrakisphosphate

109900. R105079
   1D-myo-Inositol 1,3,4,5,6-pentakisphosphate + D-Erythrulose <=> Erythrulose 1-phosphate + 1D-myo-Inositol 3,4,5,6-tetrakisphosphate

109901. R105466
   1-Guanidino-1-deoxy-scyllo-inositol 4-phosphate + D-Erythrulose <=> Erythrulose 1-phosphate + 1-Guanidino-1-deoxy-scyllo-inositol

109902. R105743
   XDP + Erythrulose 1-phosphate <=> XTP + D-Erythrulose

109903. R106085
   dUDP + Erythrulose 1-phosphate <=> dUTP + D-Erythrulose

109904. R106093
   dUDP + D-Erythrulose 4-phosphate <=> dUTP + D-Erythrulose

109905. R106534
   3'-UMP + D-Erythrulose <=> Uridine + Erythrulose 1-phosphate

109906. R106688
   Phytol + Erythrulose 1-phosphate <=> D-Erythrulose + Phytyl phosphate

109907. R106535
   3'-UMP + D-Erythrulose <=> Uridine + D-Erythrulose 4-phosphate

109908. R106696
   Phytol + D-Erythrulose 4-phosphate <=> D-Erythrulose + Phytyl phosphate

109909. R106866
   Salicin + Erythrulose 1-phosphate <=> D-Erythrulose + Salicin 6-phosphate

109910. R106873
   Salicin + D-Erythrulose 4-phosphate <=> D-Erythrulose + Salicin 6-phosphate

109911. R107064
   Sorbose + Erythrulose 1-phosphate <=> D-Erythrulose + Sorbose 1-phosphate

109912. R107072
   Sorbose + D-Erythrulose 4-phosphate <=> D-Erythrulose + Sorbose 1-phosphate

109913. R107287
   Geraniol + Erythrulose 1-phosphate <=> Polyprenyl phosphate + D-Erythrulose

109914. R107295
   Geraniol + D-Erythrulose 4-phosphate <=> Polyprenyl phosphate + D-Erythrulose

109915. R107621
   Viomycin + Erythrulose 1-phosphate <=> D-Erythrulose + O-Phosphoviomycin

109916. R107629
   Viomycin + D-Erythrulose 4-phosphate <=> D-Erythrulose + O-Phosphoviomycin

109917. R107753
   Galactose + Erythrulose 1-phosphate <=> D-Erythrulose + Aldohexose 6-phosphate

109918. R107760
   Galactose + D-Erythrulose 4-phosphate <=> D-Erythrulose + Aldohexose 6-phosphate

109919. R108175
   Threonate + Erythrulose 1-phosphate <=> D-Erythrulose + 4-Phospho-D-erythronate

109920. R108182
   Threonate + D-Erythrulose 4-phosphate <=> D-Erythrulose + 4-Phospho-D-erythronate

109921. R108309
   Destomysin + Erythrulose 1-phosphate <=> D-Erythrulose + 7''-O-Phosphohygromycin

109922. R108316
   Destomysin + D-Erythrulose 4-phosphate <=> D-Erythrulose + 7''-O-Phosphohygromycin

109923. R108611
   Nebularine + Erythrulose 1-phosphate <=> D-Erythrulose + Purine mononucleotide

109924. R108618
   Nebularine + D-Erythrulose 4-phosphate <=> D-Erythrulose + Purine mononucleotide

109925. R109207
   D-Hamamelose + Erythrulose 1-phosphate <=> D-Erythrulose + D-Hamamelose 2(1)-phosphate

109926. R109215
   D-Hamamelose + D-Erythrulose 4-phosphate <=> D-Erythrulose + D-Hamamelose 2(1)-phosphate

109927. R109358
   D-Erythrulose + (9S,10S)-10-Hydroxy-9-(phosphonooxy)octadecanoate <=> Erythrulose 1-phosphate + (9R,10R)-Dihydroxyoctadecanoic acid

109928. R109372
   D-Erythrulose + 2-O-(6-Phospho-alpha-mannosyl)-D-glycerate <=> Erythrulose 1-phosphate + 2(alpha-D-Mannosyl)-D-glycerate

109929. R109376
   D-Erythrulose + 4-O-Phosphohygromycin B <=> Destomysin + Erythrulose 1-phosphate

109930. R108276
   Destomysin + UDP-N-acetyl-alpha-D-glucosamine 3'-phosphate <=> UDP-N-acetyl-alpha-D-glucosamine|UDP-N-acetyl-D-glucosamine|UDP-N-acetylglucosamine| + 7''-O-Phosphohygromycin

109931. R108279
   Destomysin + 6-Phospho-D-glucosaminate <=> 7''-O-Phosphohygromycin + 2-Amino-2-deoxy-D-gluconate

109932. R108282
   Destomysin + (4S)-4-Hydroxy-5-phosphonooxypentane-2,3-dione <=> 7''-O-Phosphohygromycin + (4S)-4,5-Dihydroxypentan-2,3-dione

109933. R108284
   Destomysin + Myosin heavy-chain phosphate <=> Myosin heavy chain + 7''-O-Phosphohygromycin